One subsystem of Oscillatoria-nigro-viridis (paromita98/RECONSTRUCTION-OF-GENOME-SCALE-METABOLIC-MODEL), a genome-scale metabolic model of an organism or community that the file does not name: 17 reactions and 2 genes.

1. ATP:2'-deoxy-5-hydroxymethylcytidine-5'-diphosphate phosphotransferase, EC 2.7.4.6
   ATP + 2'-Deoxy-5-hydroxymethylcytidine-5'-diphosphate ⇌ ADP + 2'-Deoxy-5-hydroxymethylcytidine-5'-triphosphate  (cytosol)

2. ATP:UDP phosphotransferase, EC 2.7.4.6
   ATP + UDP ⇌ ADP + UTP  (cytosol)

3. ATP:GDP phosphotransferase, EC 2.7.4.6
   ATP + GDP ⇌ ADP + GTP  (cytosol)

4. ATP:nucleoside-diphosphate phosphotransferase, EC 2.7.4.6
   ATP + NDP ⇌ ADP + NTP  (cytosol)

5. ATP:CDP phosphotransferase, EC 2.7.4.6
   ATP + CDP ⇌ ADP + CTP  (cytosol)

6. ATP:IDP phosphotransferase, EC 2.7.4.6
   ATP + IDP ⇌ ADP + ITP  (cytosol)

7. ATP:dADP phosphotransferase, EC 2.7.4.6
   ATP + dADP ⇌ ADP + dATP  (cytosol)

8. Xanthosine-5'-phosphate:ammonia ligase (AMP-forming), EC 6.3.5.2, 6.3.4.1
   NH3 + ATP + XMP → PPi + 3 H+ + AMP + GMP  (cytosol)
   Genes: NC_019729_1_5076752_5078323

9. ATP:GMP phosphotransferase, EC 2.7.4.8
   H+ + ATP + GMP ⇌ ADP + GDP  (cytosol)
   Genes: NC_019729_1_3150457_3149915

10. Xanthosine-5'-phosphate:L-glutamine amido-ligase (AMP-forming), EC 6.3.5.2, 6.3.4.1
   H2O + ATP + L-Glutamine + XMP → PPi + 3 H+ + L-Glutamate + AMP + GMP  (cytosol)
   Genes: NC_019729_1_5076752_5078323

11. ATP:(d)GMP phosphotransferase, EC 2.7.4.8
   H+ + ATP + dGMP ⇌ ADP + dGDP  (cytosol)
   Genes: NC_019729_1_3150457_3149915

12. ATP:dGDP phosphotransferase, EC 2.7.4.6
   ATP + dGDP ⇌ ADP + dGTP  (cytosol)

13. ATP:dTDP phosphotransferase, EC 2.7.4.6
   ATP + dTDP ⇌ ADP + TTP  (cytosol)

14. ATP:dCDP phosphotransferase, EC 2.7.4.6
   ATP + dCDP ⇌ ADP + dCTP  (cytosol)

15. ATP:dUDP phosphotransferase, EC 2.7.4.6
   ATP + dUDP ⇌ ADP + dUTP  (cytosol)

16. ATP:dIDP phosphotransferase, EC 2.7.4.6
   ATP + dIDP ⇌ ADP + dITP  (cytosol)

17. 6-thioxanthine 5'-monophosphate:L-glutamine amido-ligase (AMP-forming), EC 6.3.5.2, 6.3.4.1
   H2O + ATP + L-Glutamine + 6-Thioxanthine 5'-monophosphate → PPi + 3 H+ + L-Glutamate + AMP + 6-Thioguanosine monophosphate  (cytosol)
   Genes: NC_019729_1_5076752_5078323

Subsystem: guanosine ribonucleotides de novo biosynthesis